One subsystem of Alcanivorax-pacificus (paromita98/RECONSTRUCTION-OF-GENOME-SCALE-METABOLIC-MODEL), a genome-scale metabolic model of Isoalcanivorax pacificus: 6 reactions and 2 genes.

1. 4-Coumarate:CoA ligase (AMP-forming), EC 6.2.1.12
   ATP + CoA + 4-Coumarate → PPi + H+ + AMP + 4-Coumaroyl-CoA  (cytosol)

2. Caffeate:CoA ligase (AMP-forming), EC 6.2.1.12
   ATP + CoA + Caffeate → PPi + H+ + AMP + Caffeoyl-CoA  (cytosol)

3. Ferulate:CoA ligase (AMP-forming), EC 6.2.1.34
   ATP + CoA + Ferulate → PPi + H+ + AMP + Feruloyl-CoA  (cytosol)
   Genes: NZ_CP004387_1_1498127_1499629 or NZ_CP004387_1_2578865_2577330

4. Sinapate:CoA ligase (AMP-forming), EC 6.2.1.12
   ATP + CoA + Sinapate → PPi + H+ + AMP + Sinapoyl-CoA  (cytosol)

5. trans-Cinnamate:CoA ligase (AMP-forming), EC 6.2.1.12
   ATP + CoA + (E)-Cinnamate → PPi + H+ + AMP + Cinnamoyl-CoA  (cytosol)

6. 4-coumarate:CoA ligase (AMP-forming), EC 6.2.1.12
   ATP + CoA + 5-Hydroxyferulate → PPi + AMP + 5-Hydroxyferuloyl-CoA  (cytosol)

Subsystem: caffeoylglucarate biosynthesis